A KEGG organism pathway
Organism: Acinetobacter baumannii 1656-2 (Prokaryotes > Bacteria > other Gammaproteobacteria > Acinetobacter)
Genes are placed on KEGG's reference pathway by orthology. The organism may not use every step.

## Genes
- ABK1_3564: SsDNA exonuclease [K07462; EC 3.1.-.-]
- ABK1_3533: SsDNA-binding protein controls activity of RecBCD nuclease [K03111]
- ABK1_0012: recF, DNA replication, recombinaison and repair protein [K03629]
- ABK1_2847: recO [K03584]
- ABK1_2178: recR [K06187]
- ABK1_2549: recA [K03553]
- ABK1_0652: DNA polymerase I [K02335; EC 2.7.7.7]
- ABK1_2882: ruvA [K03550]
- ABK1_2883: ruvB [K03551; EC 5.6.2.4]
- ABK1_2014: ruvC [K01159; EC 3.1.21.10]
- ABK1_3342: RecG [K03655; EC 5.6.2.4]
- ABK1_0396: recB [K03582; EC 3.1.11.5]
- ABK1_0395: recC [K03583; EC 3.1.11.5]
- ABK1_0397: recD [K03581; EC 3.1.11.5]
- ABK1_1958: DNA polymerase III, alpha chain [K02337; EC 2.7.7.7]
- ABK1_0013: DNA polymerase III, beta chain [K02338; EC 2.7.7.7]
- ABK1_1485: DNA polymerase III, tau and gamma subunits [K02343; EC 2.7.7.7]
- ABK1_0581: DNA polymerase III delta subunit [K02340; EC 2.7.7.7]
- ABK1_2064: holB [K02341; EC 2.7.7.7]
- ABK1_1114: DNA polymerase III, epsilon subunit [K14159; EC 3.1.26.4, 2.7.7.7]
- ABK1_0278: DNA polymerase III, chi subunit [K02339; EC 2.7.7.7]
- ABK1_0407: priA [K04066; EC 5.6.2.4]

The pathway described above: Homologous recombination - Acinetobacter baumannii 1656-2
KEGG pathway abx03440
Class: Genetic Information Processing > Replication and repair
